EMBL GEMs Veillonella magna DSM 19857: Alternate Carbon Metabolism
Organism: Veillonella magna DSM 19857
58 reactions and 40 genes.
The model file names no subsystems; reactions are grouped by the subsystem or pathway that their identifiers have in BiGG, VMH, KEGG or MetaCyc, so a group may be only a fragment of its pathway.

1. 2-dehydro-D-gluconate reductase (NADH) (2DGLCNRx)
   H+ + Nicotinamide adenine dinucleotide - reduced + 2-Dehydro-D-gluconate => D-Gluconate + Nicotinamide adenine dinucleotide  (cytosol)
   Genes: WP_028255309.1

2. Gluconokinase (GNK), EC 2.7.1.12
   ATP + D-Gluconate => 6-Phospho-D-gluconate + ADP + H+  (cytosol)
   Genes: WP_028255882.1

3. 2-dehydro-D-gluconate reductase (NADPH) (2DGLCNRy), EC 1.1.1.215
   H+ + Nicotinamide adenine dinucleotide phosphate - reduced + 2-Dehydro-D-gluconate => D-Gluconate + Nicotinamide adenine dinucleotide phosphate  (cytosol)
   Genes: WP_028255309.1

4. Arabinose-5-phosphate isomerase (A5PISO), EC 5.3.1.13
   D-Ribulose 5-phosphate <=> D-Arabinose 5-phosphate  (cytosol)
   Genes: WP_028255057.1

5. Alcohol dehydrogenase (methanol) (ALCD1), EC 1.1.1.244
   Methanol + Nicotinamide adenine dinucleotide <=> Formaldehyde + H+ + Nicotinamide adenine dinucleotide - reduced  (cytosol)

6. Alcohol dehydrogenase (butanol) (ALCD4), EC 1.1.1, 1.1.1.-
   Nicotinamide adenine dinucleotide + Butanol <=> Butanal + H+ + Nicotinamide adenine dinucleotide - reduced  (cytosol)

7. Aldehyde dehydrogenase (acetaldehyde, NAD) (ALDD2x), EC 1.2.1.5
   Acetaldehyde + H2O + Nicotinamide adenine dinucleotide => Acetate + 2 H+ + Nicotinamide adenine dinucleotide - reduced  (cytosol)
   Genes: WP_028255074.1

8. Aldehyde dehydrogenase (acetaldehyde, NADP) (ALDD2y), EC 1.2.1.5
   Acetaldehyde + H2O + Nicotinamide adenine dinucleotide phosphate => Acetate + 2 H+ + Nicotinamide adenine dinucleotide phosphate - reduced  (cytosol)
   Genes: WP_028255074.1

9. Allantoate amidohydrolase (ALLTAMH), EC 3.5.3.9
   Allantoate + 2 H+ + 2 H2O => CO2 + 2 Ammonium + (-)-Ureidoglycolate  (cytosol)
   Genes: WP_028254507.1

10. Altronate hydrolase (ALTRH), EC 4.2.1.7
   D-Altronate => 2-Dehydro-3-deoxy-D-gluconate + H2O  (cytosol)
   Genes: WP_071838102.1

11. N-acetyl-D-mannosamine kinase (AMANK), EC 2.7.1.60
   N-Acetyl-D-mannosamine + ATP => N-Acetyl-D-mannosamine 6-phosphate + ADP + H+  (cytosol)

12. N-acetylmannosamine 6-phosphate epimerase (AMANAPEr), EC 5.1.3.9
   N-Acetyl-D-mannosamine 6-phosphate <=> N-Acetyl-D-glucosamine 6-phosphate  (cytosol)

13. L-fucose isomerase (ARABDI), EC 5.3.1.3
   D Arabinose <=> D-Ribulose  (cytosol)
   Genes: WP_028255959.1

14. 3,5-cyclic-nucleotide phosphodiesterase (CDGUNPD)
   H2O + Cyclic diguanosine monophosphate => H+ + 5-Phosphoguanylyl(3->5)guanosine  (cytosol)
   Genes: Q5873_RS05680 or WP_028255979.1 or WP_083963054.1

15. 2,4-dihydroxyhept-2-ene-1,7-dioic acid aldolase (DHEDAA), EC 4.1.2.52
   2,4-Dihydroxyhept-2-enedioate => Pyruvate + Succinic semialdehyde  (cytosol)

16. Deoxyribokinase (DRBK), EC 2.7.1.15
   ATP + Deoxyribose => 2-Deoxy-D-ribose 5-phosphate + ADP + H+  (cytosol)
   Genes: rbsK

17. Phosphopentomutase 2 (deoxyribose) (PPM2), EC 5.4.2.7
   2-Deoxy-D-ribose 1-phosphate <=> 2-Deoxy-D-ribose 5-phosphate  (cytosol)
   Genes: WP_028255807.1

18. D-fructose 6-phosphate phosphatase (F6PP)
   D-Fructose 6-phosphate + H2O => D-Fructose + Phosphate  (cytosol)
   Genes: WP_051245858.1

19. Xylose isomerase (XYLI2), EC 5.3.1.5
   D-Glucose <=> D-Fructose  (cytosol)

20. Fatty acid oxidation (Butanoyl-CoA ) (FAO4)
   Butanoyl-CoA + Flavin adenine dinucleotide oxidized + H2O + Nicotinamide adenine dinucleotide => Acetoacetyl-CoA + Flavin adenine dinucleotide reduced + H+ + Nicotinamide adenine dinucleotide - reduced  (cytosol)

21. Beta-fructofuranosidase (FFSD), EC 3.2.1.26
   H2O + Sucrose 6-phosphate => D-Fructose + D-Glucose 6-phosphate  (cytosol)
   Genes: WP_028255913.1

22. Phosphoglucomutase (PGMT), EC 5.4.2.5
   D-Glucose 1-phosphate <=> D-Glucose 6-phosphate  (cytosol)
   Genes: WP_028254474.1 or WP_028255785.1 or WP_083963041.1

23. Fructose-1-phosphate kinase (FRUK), EC 2.7.1.56
   ATP + D-Fructose 1-phosphate => ADP + D-Fructose 1,6-bisphosphate + H+  (cytosol)
   Genes: WP_028255478.1

24. Glycerol-3-phosphate dehydrogenase (NADP) (G3PD2), EC 1.1.1.94
   Glycerol 3-phosphate + Nicotinamide adenine dinucleotide phosphate <=> Dihydroxyacetone phosphate + H+ + Nicotinamide adenine dinucleotide phosphate - reduced  (cytosol)
   Genes: WP_028256053.1

25. Tagatose-bisphosphate aldolase (TGBPA), EC 4.1.2.40
   D-Tagatose 1,6-biphosphate <=> Dihydroxyacetone phosphate + Glyceraldehyde 3-phosphate  (cytosol)

26. Glycerol-3-phosphatase (G3PT), EC 3.1.3.21
   Glycerol 3-phosphate + H2O => Glycerol + Phosphate  (cytosol)
   Genes: WP_051245858.1

27. Glycerol dehydrogenase (GLYCDx), EC 1.1.1.6
   Glycerol + Nicotinamide adenine dinucleotide => Dihydroxyacetone + H+ + Nicotinamide adenine dinucleotide - reduced  (cytosol)
   Genes: WP_028254436.1

28. A-galactosidase (melibiose) (GALS3), EC 3.2.1.22
   H2O + Melibiose => D-Galactose + D-Glucose  (cytosol)

29. Galactokinase (GALKr), EC 2.7.1.6
   ATP + D-Galactose <=> ADP + Alpha-D-Galactose 1-phosphate + H+  (cytosol)
   Genes: WP_028254816.1

30. UDPglucose--hexose-1-phosphate uridylyltransferase (UGLT), EC 2.7.7.12
   Alpha-D-Galactose 1-phosphate + UDPglucose <=> D-Glucose 1-phosphate + UDPgalactose  (cytosol)

31. UDPglucose 4-epimerase (UDPG4E), EC 5.1.3.2
   UDPglucose <=> UDPgalactose  (cytosol)
   Genes: WP_028255742.1 or WP_028255748.1

32. Galactitol-1-phosphate dehydrogenase (GLTPD), EC 1.1.1.251, 1.1.1.
   Galactitol 1-phosphate + Nicotinamide adenine dinucleotide <=> H+ + Nicotinamide adenine dinucleotide - reduced + D-Tagatose 6-phosphate  (cytosol)

33. Phosphofructokinase (PFK_2), EC 2.7.1.56
   ATP + D-Tagatose 6-phosphate => ADP + H+ + D-Tagatose 1,6-biphosphate  (cytosol)
   Genes: WP_038155288.1

34. Glucuronate isomerase (D-galacturonate) (GUI2), EC 5.3.1.12
   D-Galacturonate <=> D-Tagaturonate  (cytosol)

35. Tagaturonate reductase (TAGURr), EC 1.1.1.58
   D-Altronate + Nicotinamide adenine dinucleotide <=> H+ + Nicotinamide adenine dinucleotide - reduced + D-Tagaturonate  (cytosol)

36. Hydroxypyruvate reductase (NADH) (HPYRRx), EC 1.1.1.81
   H+ + Hydroxypyruvate + Nicotinamide adenine dinucleotide - reduced => (R)-Glycerate + Nicotinamide adenine dinucleotide  (cytosol)
   Genes: WP_028254520.1 or WP_028255155.1 or WP_028255309.1 or WP_028255373.1

37. Hydroxypyruvate reductase (NADPH) (HPYRRy), EC 1.1.1.81
   H+ + Hydroxypyruvate + Nicotinamide adenine dinucleotide phosphate - reduced => (R)-Glycerate + Nicotinamide adenine dinucleotide phosphate  (cytosol)
   Genes: WP_028255309.1

38. Lactaldehyde dehydrogenase (LCADi), EC 1.2.1.22
   H2O + L-Lactaldehyde + Nicotinamide adenine dinucleotide => 2 H+ + L-Lactate + Nicotinamide adenine dinucleotide - reduced  (cytosol)
   Genes: WP_028255074.1

39. Lacaldehyde reductase (S-propane-1,2-diol forming) (LCARS), EC 1.1.1.77
   H+ + L-Lactaldehyde + Nicotinamide adenine dinucleotide - reduced <=> (S)-Propane-1,2-diol + Nicotinamide adenine dinucleotide  (cytosol)
   Genes: WP_028255455.1

40. Propanediol dehydratase (PPDD), EC 4.2.1.28
   (S)-Propane-1,2-diol => H2O + Propanal  (cytosol)
   Genes: WP_028255122.1 and WP_028255123.1 and WP_028255124.1

41. Aldehyde dehydrogenase (propanal, NADP) (ALDD3y)
   H2O + Nicotinamide adenine dinucleotide phosphate + Propanal => 2 H+ + Nicotinamide adenine dinucleotide phosphate - reduced + Propionate (n-C3:0)  (cytosol)
   Genes: WP_028255074.1

42. Acetate-CoA ligase (ADP-forming) (ACCOAL), EC 6.2.1.13
   ATP + Coenzyme A + Propionate (n-C3:0) => ADP + Phosphate + Propanoyl-CoA  (cytosol)

43. Pyruvate synthase (POR3b)
   2-Oxobutanoate + Coenzyme A + Ferredoxin (oxidized form 4:2) <=> CO2 + H+ + Propanoyl-CoA + Ferredoxin (reduced form 4:2)  (cytosol)

44. 3-methyl-2-oxobutanoate dehydrogenase (ferredoxin) (VOR2b)
   3-Methyl-2-oxobutanoate + Coenzyme A + Ferredoxin (oxidized form 4:2) <=> CO2 + H+ + Isobutyryl-CoA + Ferredoxin (reduced form 4:2)  (cytosol)

45. Propanoyl-CoA: succinate CoA-transferase (PPCSCT), EC 2.8.3.1
   Propanoyl-CoA + Succinate => Propionate (n-C3:0) + Succinyl-CoA  (cytosol)
   Genes: WP_028254791.1

46. Propionate kinase (PPAKr), EC 2.7.2.15
   ADP + Propanoyl phosphate <=> ATP + Propionate (n-C3:0)  (cytosol)
   Genes: WP_028254774.1

47. Methylmalonyl-CoA mutase (MMM2), EC 5.4.99.2
   Succinyl-CoA => (R)-Methylmalonyl-CoA  (cytosol)
   Genes: Q5873_RS00445 and Q5873_RS00450

48. Methylmalonyl-CoA epimerase (MME), EC 5.1.99.1
   (R)-Methylmalonyl-CoA <=> (S)-Methylmalonyl-CoA  (cytosol)
   Genes: mce

49. Methylmalonyl-CoA decarboxylase (MMCD), EC 4.1.1.9
   H+ + (S)-Methylmalonyl-CoA => CO2 + Propanoyl-CoA  (cytosol)

50. Phosphate acetyltransferase (PTA2), EC 2.3.1.8
   Phosphate + Propanoyl-CoA => Coenzyme A + Propanoyl phosphate  (cytosol)
   Genes: pta

51. Phosphoglycolate phosphatase (PGLYCP), EC 3.1.3.18
   2-Phosphoglycolate + H2O => Glycolate + Phosphate  (cytosol)
   Genes: WP_028255848.1

52. Phosphopentomutase (PPM), EC 5.4.2, 5.4.2.2, 5.4.2.7
   Alpha-D-Ribose 1-phosphate <=> Alpha-D-Ribose 5-phosphate  (cytosol)
   Genes: WP_028255807.1

53. Ribose 5-phosphate phosphatase (R5PP)
   H2O + Alpha-D-Ribose 5-phosphate => Phosphate + D-Ribose  (cytosol)
   Genes: WP_051245858.1

54. Ribokinase (RBK), EC 2.7.1.15
   ATP + D-Ribose => ADP + H+ + Alpha-D-Ribose 5-phosphate  (cytosol)
   Genes: rbsK

55. Sucrose hydrolyzing enzyme (SUCR), EC 3.2.1.48
   H2O + Sucrose => D-Fructose + D-Glucose  (cytosol)
   Genes: WP_028255913.1

56. L(+)-tartrate dehydratase (TARTD), EC 4.2.1.32
   L-tartrate => H2O + Oxaloacetate  (cytosol)
   Genes: ttdB and WP_028255194.1

57. Hexokinase (D-mannose:ATP) (HEX4), EC 2.7.1.7
   ATP + D-Mannose => ADP + H+ + D-Mannose 6-phosphate  (cytosol)

58. Mannose 6-phosphate phosphatase (MN6PP)
   H2O + D-Mannose 6-phosphate => D-Mannose + Phosphate  (cytosol)
   Genes: WP_051245858.1